One subsystem of Path2Models BMID000000142061, a genome-scale metabolic model of Helicobacter pylori (strain Gambia94/24): 1 reaction and 1 gene.
The model assigns no subsystems; reactions are grouped by the KEGG pathway of their KEGG reaction, so a group may be only a fragment of its pathway. Arrows are two-way because the pipeline did not curate directions.

1. D-glyceraldehyde-3-phosphate aldose-ketose-isomerase, EC 5.3.1.1
   glycerone phosphate ⇌ D-glyceraldehyde 3-phosphate  (intracellular)
   Genes: HPGAM_00990

Subsystem: Inositol phosphate metabolism